One subsystem of Generated by homology with MetaCyc database (JunGeng/Microbiota-D3), a genome-scale metabolic model of Hoylesella buccalis ATCC 35310: 9 reactions and 10 genes.

1. glucokinase;alpha-D-glucopyranose 6-kinase;ATP:D-glucose 6-phosphotransferase;hexokinase, EC 2.7.1.1, 2.7.1.2
   ATP + D-Glucose -> ADP + D-glucose-6-phosphate + H+  (system)
   Genes: WP_004348669.1 or NQ518_RS08940 [WP_004349067.1]
   Rhea 17825; KEGG R01786, R00299

2. phosphohexose isomerase;phosphoglucose isomerase;glucose-6-phosphate isomerase;Glucose-6-phosphate isomerase;glucose 6-phosphate isomerase, EC 5.3.1.9
   D-glucose-6-phosphate <-> beta-D-fructofuranose 6-phosphate  (system)
   Genes: WP_004349360.1
   Rhea 11819; KEGG R00771

3. 6-phosphofructokinase;6-phosphofructose kinase, EC 2.7.1.11
   ATP + beta-D-fructofuranose 6-phosphate -> ADP + beta-D-fructose 1,6-bisphosphate + H+  (system)
   Genes: WP_004350466.1
   Rhea 16110; KEGG R00756

4. glyceraldehyde-3-phosphate dehydrogenase;NAD-dependent glyceraldehyde-3-phosphate dehydrogenase;NAD+-dependent glyceraldehyde-3-phosphate dehydrogenase;glyceraldehyde 3-phosphate dehydrogenase, EC 1.2.1.12
   D-glyceraldehyde 3-phosphate + NAD+ + phosphate <-> 3-phospho-D-glyceroyl-phosphate + NADH + H+  (system)
   Genes: gap [WP_004348308.1]
   Rhea 10303; KEGG R01061

5. phosphoglycerate kinase;3-phosphoglycerate kinase, EC 2.7.2.3
   ATP + 3-phospho-D-glycerate <-> ADP + 3-phospho-D-glyceroyl-phosphate  (system)
   Genes: WP_004350367.1
   Rhea 14804; KEGG R01512

6. 2,3-bisphosphoglycerate-independent phosphoglycerate mutase;2,3-bisphosphoglycerate-dependent phosphoglycerate mutase;cofactor-independent phosphoglycerate mutase, EC 5.4.2.12
   2-phospho-D-glycerate <-> 3-phospho-D-glycerate  (system)
   Genes: WP_040562678.1
   Rhea 15904; KEGG R01518

7. enolase;phosphoglycerate enolase;phosphopyruvate hydratase, EC 4.2.1.11
   2-phospho-D-glycerate <-> phosphoenolpyruvate + H2O  (system)
   Genes: WP_004348729.1
   Rhea 10167; KEGG R00658

8. pyruvate kinase, EC 2.7.1.40
   ADP + phosphoenolpyruvate + H+ -> ATP + pyruvate  (system)
   Genes: WP_004347687.1
   Rhea 18157; KEGG R00200

9. triose phosphate isomerase;D-glyceraldehyde-3-phosphate aldose-ketose-isomerase;triosephosphate isomerase;triose-phosphate isomerase, EC 5.3.1.1
   D-glyceraldehyde 3-phosphate <-> glycerone phosphate  (system)
   Genes: WP_004348516.1
   Rhea 18588; KEGG R01015

Subsystem: glycolysis III (from glucose)